# Selenocompound metabolism - Pseudarthrobacter sp. So.54
KEGG pathway psso00450
Organism: Pseudarthrobacter sp. So.54 (Prokaryotes > Bacteria > Actinomycetota > Pseudarthrobacter)
Projected from a reference pathway through KEGG orthologs, so not all of it need apply to this organism.
Only part of this genome's gene assignments is listed here.
Class: Metabolism > Metabolism of other amino acids

## Reactions
* Selenite => Hydrogen selenide. Hydrogen selenide + 3 NADP+ + 3 H2O <=> Selenite + 3 NADPH + 5 H+ (R03596, EC 1.8.1.9). Catalysed by thioredoxin reductase (NADPH): trxB (ACOM2C_12615), trxB (ACOM2C_18655).
* Methylselenic acid => Methaneselenol. 2 NADPH + 2 H+ + Methylselenic acid <=> 2 NADP+ + 2 H2O + Methaneselenol (R09372, EC 1.8.1.9). Catalysed by thioredoxin reductase (NADPH): trxB.
